One subsystem of NT5037 (franciscozorrilla/melanie_screen_GEMs), a genome-scale metabolic model of an organism or community that the file does not name: 131 reactions and 231 genes.
The model file names no subsystems; reactions are grouped by the subsystem or pathway that their identifiers have in BiGG, VMH, KEGG or MetaCyc, so a group may be only a fragment of its pathway.

- H+ [extracellular space] + 2 Hydroxymethyl phenol [extracellular space] ⇌ H+ [cytosol] + 2 Hydroxymethyl phenol [cytosol]. 2  hydroxymethyl phenol transport inout via proton symport, no gene assigned.
- 3'-GMP [extracellular space] + H+ [extracellular space] ⇌ H+ [cytosol] + 3'-GMP [cytosol]. Guanosine 3  phsophate transport inout via proton symport, no gene assigned.
- Phosphoenolpyruvate [cytosol] + N-Acetyl-D-glucosamine [extracellular space] → N-Acetyl-D-glucosamine 6-phosphate [cytosol] + Pyruvate [cytosol]. N-Acetyl-D-glucosamine transport via PEP:Pyr PTS, encoded by NC_014376_1_2149 or NC_014376_1_2150 or (NC_014376_1_1243 and NC_014376_1_2466).
- ATP [cytosol] + H2O [cytosol] + L-Alanine [extracellular space] → ADP [cytosol] + L-Alanine [cytosol] + H+ [cytosol] + Phosphate [cytosol]. L-alanine transport via ABC system, encoded by (NC_014376_1_2071 and NC_014376_1_2073) or (NC_014376_1_2070 and NC_014376_1_2071 and NC_014376_1_2933 and NC_014376_1_2934 and NC_014376_1_2935).
- ATP [cytosol] + H2O [cytosol] + L-Arabinose [extracellular space] → ADP [cytosol] + L-Arabinose [cytosol] + H+ [cytosol] + Phosphate [cytosol]. L-arabinose transport via ABC system (EC 3.6.3.17), encoded by NC_014376_1_1282 or (NC_014376_1_1282 and NC_014376_1_1283 and NC_014376_1_1908) or (NC_014376_1_80 and NC_014376_1_81 and NC_014376_1_82).
- L-Arabinose [extracellular space] + H+ [extracellular space] ⇌ L-Arabinose [cytosol] + H+ [cytosol]. L-arabinose transport via proton symport, encoded by NC_014376_1_1158.
- ATP [cytosol] + H2O [cytosol] + D Arabinose [extracellular space] → ADP [cytosol] + H+ [cytosol] + Phosphate [cytosol] + D Arabinose [cytosol]. ARB Dabc, no gene assigned.
- Phosphoenolpyruvate [cytosol] + Arbutin [extracellular space] → Arbutin 6-phosphate [cytosol] + Pyruvate [cytosol]. Arbutin transport via PEPPyr PTS, encoded by NC_014376_1_1203 and NC_014376_1_1243 and NC_014376_1_2466.
- ATP [cytosol] + H2O [cytosol] + L-Aspartate [extracellular space] → ADP [cytosol] + L-Aspartate [cytosol] + H+ [cytosol] + Phosphate [cytosol]. L-aspartate transport via ABC system (EC 3.6.3.21), encoded by NC_014376_1_3903.
- Beta-Alanine [extracellular space] + H+ [extracellular space] → Beta-Alanine [cytosol] + H+ [cytosol]. Beta Alanine transport in via proton symport, encoded by NC_014376_1_1756.
- H+ [extracellular space] + R R 2 3 Butanediol [extracellular space] → H+ [cytosol] + R R 2 3 Butanediol [cytosol]. Butanediol transport inout via proton symport, no gene assigned.
- ATP [cytosol] + Calcium [cytosol] + H2O [cytosol] → ADP [cytosol] + H+ [cytosol] + Phosphate [cytosol] + Calcium [extracellular space]. Calcium efflux  via ABC system (EC 3.6.3, 3.6.3.8), encoded by NC_014376_1_4053.
- ATP [cytosol] + Cadmium [cytosol] + H2O [cytosol] → ADP [cytosol] + H+ [cytosol] + Phosphate [cytosol] + Cadmium [extracellular space]. Cadmium transport out via ABC system (EC 3.6.3.46), encoded by NC_014376_1_1263.
- ATP [cytosol] + H2O [cytosol] + Cellobiose [extracellular space] → ADP [cytosol] + H+ [cytosol] + Phosphate [cytosol] + Cellobiose [cytosol]. Cellobiose transport via ATP transporter, encoded by NC_014376_1_3018 or NC_014376_1_3021.
- Phosphoenolpyruvate [periplasm] + Cellobiose [extracellular space] → Pyruvate [periplasm] + 6pgg c [cytosol]. Cellobiose transport via PEP:Pyr PTS, encoded by NC_014376_1_472.
- Phosphoenolpyruvate [cytosol] + Cellobiose [extracellular space] → Pyruvate [periplasm] + 6pgg c [cytosol]. Cellobiose transport via PEP:Pyr PTS, encoded by NC_014376_1_3588 or NC_014376_1_472.
- ATP [cytosol] + H2O [cytosol] + Choline [extracellular space] → ADP [cytosol] + Choline [cytosol] + H+ [cytosol] + Phosphate [cytosol]. Choline transport via ABC system, encoded by NC_014376_1_1061 or NC_014376_1_3150 or (NC_014376_1_3149 and NC_014376_1_3616).
- ATP [cytosol] + H2O [cytosol] + Choline sulfate [extracellular space] → ADP [cytosol] + H+ [cytosol] + Phosphate [cytosol] + Choline sulfate [cytosol]. Choline sulfate transport in via ABC system, encoded by NC_014376_1_3150.
- ATP [cytosol] + H2O [cytosol] + Co2+ [extracellular space] → ADP [cytosol] + Co2+ [cytosol] + H+ [cytosol] + Phosphate [cytosol]. Cobalt transport via ABC system, encoded by NC_014376_1_1750 or NC_014376_1_984 or (NC_014376_1_4075 and NC_014376_1_4076) or (NC_014376_1_3686 and NC_014376_1_3687 and NC_014376_1_3688) or (NC_014376_1_4073 and NC_014376_1_4075 and NC_014376_1_4076).
- ATP [cytosol] + H2O [cytosol] + L-Carnitine [extracellular space] → ADP [cytosol] + L-Carnitine [cytosol] + H+ [cytosol] + Phosphate [cytosol]. L-carnitine transport via ABC system, encoded by NC_014376_1_3150 or (NC_014376_1_3149 and NC_014376_1_3616).
- H+ [extracellular space] + Chromate [cytosol] → H+ [cytosol] + Chromate [extracellular space]. Chromate transport out via proton antiport, encoded by NC_014376_1_920.
- Cytosine [extracellular space] + H+ [extracellular space] → Cytosine [cytosol] + H+ [cytosol]. Cytosine transport in via proton symport, encoded by NC_014376_1_45.
- ATP [cytosol] + H2O [cytosol] + Crotonobetaine [extracellular space] → ADP [cytosol] + Crotonobetaine [cytosol] + H+ [cytosol] + Phosphate [cytosol]. Crotonobetaine transport in via ABC system, encoded by NC_014376_1_3150.
- D-Alanine [extracellular space] + H+ [extracellular space] ⇌ D-Alanine [cytosol] + H+ [cytosol]. D-alanine transport via proton symport, encoded by NC_014376_1_251 or NC_014376_1_3929.
- H+ [extracellular space] + Dextrin [extracellular space] → H+ [cytosol] + Dextrin [cytosol]. Dextrin transport in via proton symport, no gene assigned.
- ATP [cytosol] + H2O [cytosol] + Cys-Gly [extracellular space] → ADP [cytosol] + Cys-Gly [cytosol] + H+ [cytosol] + Phosphate [cytosol]. Dipeptide transport via ABC system  cgly, encoded by NC_014376_1_1830 and NC_014376_1_1835 and NC_014376_1_2231 and NC_014376_1_2232.
- H+ [extracellular space] + D-Serine [extracellular space] ⇌ H+ [cytosol] + D-Serine [cytosol]. D-serine transport via proton symport, encoded by NC_014376_1_3929.
- DTMP [extracellular space] + H+ [extracellular space] ⇌ DTMP [cytosol] + H+ [cytosol]. DTMP transport inout via proton symport, no gene assigned.
- Ethanolamine [extracellular space] + H+ [extracellular space] → Ethanolamine [cytosol] + H+ [cytosol]. Ethanolamine transport inout via proton symport, encoded by NC_014376_1_1493.
- ATP [cytosol] + H2O [cytosol] + Fe2+ [extracellular space] → ADP [cytosol] + Fe2+ [cytosol] + H+ [cytosol] + Phosphate [cytosol]. Iron (II) transport via ABC system, encoded by NC_014376_1_1778 or NC_014376_1_643 or NC_014376_1_803 or (NC_014376_1_3291 and NC_014376_1_803) or (NC_014376_1_964 and NC_014376_1_965).
- ATP [cytosol] + H2O [cytosol] + Fe3+ [extracellular space] → ADP [cytosol] + Fe3+ [cytosol] + H+ [cytosol] + Phosphate [cytosol]. Iron (III) transport via ABC system (EC 3.6.3.30), encoded by NC_014376_1_1122 or NC_014376_1_1773 or NC_014376_1_2038 or NC_014376_1_2117 or (NC_014376_1_1122 and NC_014376_1_2115) or (NC_014376_1_1122 and NC_014376_1_2118) or (NC_014376_1_1773 and NC_014376_1_2115) or (NC_014376_1_1773 and NC_014376_1_2118) or (NC_014376_1_2115 and NC_014376_1_2117) or (NC_014376_1_2117 and NC_014376_1_2118) or (NC_014376_1_1122 and NC_014376_1_2115 and NC_014376_1_2118) or (NC_014376_1_1773 and NC_014376_1_2115 and NC_014376_1_2118) or (NC_014376_1_2115 and NC_014376_1_2117 and NC_014376_1_2118).
- H+ [extracellular space] + Folate [extracellular space] ⇌ H+ [cytosol] + Folate [cytosol]. Folate transport via proton simport, no gene assigned.
- Formate [extracellular space] + H+ [extracellular space] → Formate [cytosol] + H+ [cytosol]. Formate transport in via proton symport, encoded by NC_014376_1_1136.
- Phosphoenolpyruvate [cytosol] + D-Fructose [extracellular space] → D-Fructose 1-phosphate [cytosol] + Pyruvate [cytosol]. D-fructose transport via PEP:Pyr PTS, encoded by NC_014376_1_1225 or NC_014376_1_1242 or NC_014376_1_2419 or (NC_014376_1_1242 and NC_014376_1_2150) or (NC_014376_1_1243 and NC_014376_1_2419 and NC_014376_1_2466) or (NC_014376_1_1243 and NC_014376_1_202 and NC_014376_1_203 and NC_014376_1_204 and NC_014376_1_205 and NC_014376_1_2466).
- ATP [cytosol] + H2O [cytosol] + D-Galactose [extracellular space] → ADP [cytosol] + D-Galactose [cytosol] + H+ [cytosol] + Phosphate [cytosol]. D-galactose transport via ABC system (EC 3.6.3.17), encoded by NC_014376_1_2355 or NC_014376_1_60 or (NC_014376_1_2353 and NC_014376_1_2354 and NC_014376_1_2356).
- Phosphoenolpyruvate [cytosol] + Galactitol [extracellular space] → Galactitol 1-phosphate [cytosol] + Pyruvate [cytosol]. Galactitol transport via PEP:Pyr PTS, encoded by NC_014376_1_2150 or (NC_014376_1_1965 and NC_014376_1_1966 and NC_014376_1_1967).
- D-Galacturonate [extracellular space] + H+ [extracellular space] ⇌ D-Galacturonate [cytosol] + H+ [cytosol]. D-galacturonate transport via proton symport, reversible, encoded by NC_014376_1_1127 or NC_014376_1_2380.
- Phosphoenolpyruvate [cytosol] + D-Glucosamine [extracellular space] → D-Glucosamine 6-phosphate [cytosol] + Pyruvate [cytosol]. D-glucosamine transport via PEP:Pyr PTS, encoded by (NC_014376_1_1243 and NC_014376_1_1247 and NC_014376_1_2466) or (NC_014376_1_203 and NC_014376_1_204 and NC_014376_1_205 and NC_014376_1_2150).
- ATP [cytosol] + H2O [cytosol] + Gamma-butyrobetaine [extracellular space] → ADP [cytosol] + Gamma-butyrobetaine [cytosol] + H+ [cytosol] + Phosphate [cytosol]. Gamma butyrobetaine transport in via ABC system, encoded by NC_014376_1_3150.
- ATP [cytosol] + H2O [cytosol] + D-Glucose [extracellular space] → ADP [cytosol] + D-Glucose [cytosol] + H+ [cytosol] + Phosphate [cytosol]. D-glucose transport via ABC system (EC 3.6.3.17), encoded by NC_014376_1_60 or (NC_014376_1_102 and NC_014376_1_51).
- D-Gluconate [extracellular space] + H+ [extracellular space] ⇌ D-Gluconate [cytosol] + H+ [cytosol]. D-gluconate transport via proton symport, reversible, encoded by NC_014376_1_3573.
- Phosphoenolpyruvate [cytosol] + D-Glucose [extracellular space] → D-Glucose 6-phosphate [cytosol] + Pyruvate [cytosol]. D-glucose transport via PEP:Pyr PTS, encoded by NC_014376_1_1247 or NC_014376_1_2150 or (NC_014376_1_1247 and NC_014376_1_91) or (NC_014376_1_2150 and NC_014376_1_978) or (NC_014376_1_1243 and NC_014376_1_1247 and NC_014376_1_2466) or (NC_014376_1_203 and NC_014376_1_204 and NC_014376_1_205 and NC_014376_1_2150).
- D-Glucuronate [extracellular space] + H+ [extracellular space] ⇌ D-Glucuronate [cytosol] + H+ [cytosol]. D-glucuronate transport via proton symport, reversible, encoded by NC_014376_1_1127 or NC_014376_1_2380.
- ATP [cytosol] + H2O [cytosol] + L-Glutamine [extracellular space] → ADP [cytosol] + L-Glutamine [cytosol] + H+ [cytosol] + Phosphate [cytosol]. L-glutamine transport via ABC system (EC 3.6.3.21), encoded by (NC_014376_1_2342 and NC_014376_1_481) or (NC_014376_1_479 and NC_014376_1_480 and NC_014376_1_481) or (NC_014376_1_2518 and NC_014376_1_2519 and NC_014376_1_2520 and NC_014376_1_2521) or (NC_014376_1_3052 and NC_014376_1_3900 and NC_014376_1_3901 and NC_014376_1_3902).
- ATP [cytosol] + H2O [cytosol] + L-Glutamate [extracellular space] → ADP [cytosol] + L-Glutamate [cytosol] + H+ [cytosol] + Phosphate [cytosol]. L-glutamate transport via ABC system (EC 3.6.3.21), encoded by NC_014376_1_3903 or (NC_014376_1_3052 and NC_014376_1_3053).
- L-Glutamate [extracellular space] + H+ [extracellular space] ⇌ L-Glutamate [cytosol] + H+ [cytosol]. L glutamate transport via proton symport  reversible, encoded by NC_014376_1_1782.
- L-Glutamate [extracellular space] + Sodium [extracellular space] → L-Glutamate [cytosol] + Sodium [cytosol]. Na+/glutamate symport, encoded by NC_014376_1_1782 or NC_014376_1_943.
- Glycerol 3-phosphate [extracellular space] + H+ [extracellular space] → Glycerol 3-phosphate [cytosol] + H+ [cytosol]. Glycerol 3 phosphate transport in via proton symport, encoded by NC_014376_1_2309.
- ATP [cytosol] + H2O [cytosol] + Glycine [periplasm] → ADP [cytosol] + Glycine [cytosol] + H+ [cytosol] + Phosphate [cytosol]. Glycine transport via ABC system, encoded by NC_014376_1_1570 or NC_014376_1_3903.
- ATP [cytosol] + H2O [cytosol] + Glycine betaine [extracellular space] → ADP [cytosol] + Glycine betaine [cytosol] + H+ [cytosol] + Phosphate [cytosol]. Glycine betaine transport via ABC system, encoded by NC_014376_1_1061 or NC_014376_1_3150 or (NC_014376_1_3149 and NC_014376_1_3616).
- Glycine betaine [extracellular space] + H+ [extracellular space] ⇌ Glycine betaine [cytosol] + H+ [cytosol]. Glycine betaine transport via proton symport, reversible, no gene assigned.
- ATP [cytosol] + H2O [cytosol] + Glycerol 3-phosphate [extracellular space] → ADP [cytosol] + Glycerol 3-phosphate [cytosol] + H+ [cytosol] + Phosphate [cytosol]. Sn-Glycerol 3-phosphate transport via ABC system (EC 3.6.3.20), encoded by (NC_014376_1_4179 and NC_014376_1_4181) or (NC_014376_1_102 and NC_014376_1_1907 and NC_014376_1_4180) or (NC_014376_1_102 and NC_014376_1_3169 and NC_014376_1_97) or (NC_014376_1_1219 and NC_014376_1_51 and NC_014376_1_795 and NC_014376_1_996).
- Glycerol [extracellular space] → Glycerol [cytosol]. Glycerol transport via uniport (facilitated diffusion), encoded by NC_014376_1_3049.
- H+ [periplasm] + Hexadecanoate (n-C16:0) [periplasm] → H+ [cytosol] + Hexadecanoate (n-C16:0) [cytosol]. Hexadecanoate transport via proton symport, encoded by NC_014376_1_371.
- Hg2+ [extracellular space] ⇌ Hg2+ [cytosol]. Mercury transport, encoded by NC_014376_1_2555.
- ATP [cytosol] + H2O [cytosol] + L-Histidine [extracellular space] → ADP [cytosol] + H+ [cytosol] + L-Histidine [cytosol] + Phosphate [cytosol]. L-histidine transport via ABC system (EC 3.6.3.21), encoded by NC_014376_1_4077.
- H+ [extracellular space] + L-Histidine [extracellular space] ⇌ H+ [cytosol] + L-Histidine [cytosol]. L histidine reversible transport via proton symport, encoded by NC_014376_1_1756.
- H+ [extracellular space] + Hydroquinone [extracellular space] ⇌ H+ [cytosol] + Hydroquinone [cytosol]. Hydroquinone transport inout via proton symport, no gene assigned.
- Indole 3 acetaldehyde [cytosol] ⇌ Indole 3 acetaldehyde [extracellular space]. Indoleacetaldehyde transport  extracellular, no gene assigned.
- ATP [cytosol] + H2O [cytosol] + L-Isoleucine [extracellular space] → ADP [cytosol] + H+ [cytosol] + L-Isoleucine [cytosol] + Phosphate [cytosol]. L-isoleucine transport via ABC system, encoded by (NC_014376_1_2071 and NC_014376_1_2073) or (NC_014376_1_2070 and NC_014376_1_2071 and NC_014376_1_2933 and NC_014376_1_2934 and NC_014376_1_2935).
- H+ [extracellular space] + L-Isoleucine [extracellular space] ⇌ H+ [cytosol] + L-Isoleucine [cytosol]. L isoleucine reversible transport via proton symport, encoded by NC_014376_1_1064 or NC_014376_1_117 or (NC_014376_1_3036 and NC_014376_1_3037).
- ATP [cytosol] + H2O [cytosol] + Myo-Inositol [extracellular space] → ADP [cytosol] + H+ [cytosol] + Myo-Inositol [cytosol] + Phosphate [cytosol]. Inositol transport in via ABC transport, encoded by NC_014376_1_2512 and NC_014376_1_927 and NC_014376_1_928 and NC_014376_1_929.
- ATP [cytosol] + H2O [cytosol] + Potassium [extracellular space] → ADP [cytosol] + H+ [cytosol] + Potassium [cytosol] + Phosphate [cytosol]. Potassium ABC transporter (EC 3.6.3.12), encoded by NC_014376_1_4061 or (NC_014376_1_4061 and NC_014376_1_4062) or (NC_014376_1_4062 and NC_014376_1_4063).
- Potassium [extracellular space] → Potassium [cytosol]. Potassium transport via uniport (facilitated diffusion), encoded by NC_014376_1_2909 and NC_014376_1_2910.
- ATP [cytosol] + H2O [cytosol] + Lactose [extracellular space] → ADP [cytosol] + H+ [cytosol] + Lactose [cytosol] + Phosphate [cytosol]. Lactose transport via ABC system (import), encoded by (NC_014376_1_1185 and NC_014376_1_4179 and NC_014376_1_998) or (NC_014376_1_3563 and NC_014376_1_61 and NC_014376_1_62).
- ATP [cytosol] + H2O [cytosol] + L-Cysteate [extracellular space] → ADP [cytosol] + H+ [cytosol] + Phosphate [cytosol] + L-Cysteate [cytosol]. Cysteate transport via ABC system, encoded by NC_014376_1_3118 and NC_014376_1_970.
- ATP [cytosol] + H2O [cytosol] + L-Leucine [extracellular space] → ADP [cytosol] + H+ [cytosol] + L-Leucine [cytosol] + Phosphate [cytosol]. L-leucine transport via ABC system, encoded by (NC_014376_1_2071 and NC_014376_1_2073) or (NC_014376_1_2070 and NC_014376_1_2071 and NC_014376_1_2933 and NC_014376_1_2934 and NC_014376_1_2935).
- H+ [extracellular space] + L-Leucine [extracellular space] ⇌ H+ [cytosol] + L-Leucine [cytosol]. L leucine reversible transport via proton symport, encoded by NC_014376_1_1064 or NC_014376_1_117 or (NC_014376_1_3036 and NC_014376_1_3037).
- ATP [cytosol] + H2O [cytosol] + Laminaribiose [extracellular space] → ADP [cytosol] + H+ [cytosol] + Phosphate [cytosol] + Laminaribiose [cytosol]. Laminoribiose transport via ABC-transporter, encoded by NC_014376_1_3021 or NC_014376_1_60.
- L-Lactate [cytosol] + Sodium [cytosol] + 2 H+ [extracellular space] + L-Malate [extracellular space] → 2 H+ [cytosol] + L-Malate [cytosol] + L-Lactate [extracellular space] + Sodium [extracellular space]. Malate HNa lactate antiporter, encoded by NC_014376_1_1448.
- ATP [cytosol] + H2O [cytosol] + Maltose [extracellular space] → ADP [cytosol] + H+ [cytosol] + Maltose [cytosol] + Phosphate [cytosol]. Maltose transport via ABC system (EC 3.6.3.19), encoded by NC_014376_1_1185 or NC_014376_1_60 or (NC_014376_1_102 and NC_014376_1_51) or (NC_014376_1_1219 and NC_014376_1_406) or (NC_014376_1_2063 and NC_014376_1_339) or (NC_014376_1_1219 and NC_014376_1_2926 and NC_014376_1_406) or (NC_014376_1_4156 and NC_014376_1_4157 and NC_014376_1_4158) or (NC_014376_1_1219 and NC_014376_1_51 and NC_014376_1_795 and NC_014376_1_996).
- ATP [cytosol] + H2O [cytosol] + Maltoheptaose [extracellular space] → ADP [cytosol] + H+ [cytosol] + Maltoheptaose [cytosol] + Phosphate [cytosol]. MALTHPabc, encoded by NC_014376_1_102 and NC_014376_1_51.
- ATP [cytosol] + H2O [cytosol] + Maltohexaose [extracellular space] → ADP [cytosol] + H+ [cytosol] + Maltohexaose [cytosol] + Phosphate [cytosol]. Maltohexaose transport via ABC system, encoded by NC_014376_1_2063 and NC_014376_1_339.
- Phosphoenolpyruvate [cytosol] + Maltose [extracellular space] → Maltose 6'-phosphate [cytosol] + Pyruvate [cytosol]. Maltose transport via PEP:Pyr PTS, encoded by (NC_014376_1_1243 and NC_014376_1_2466) or (NC_014376_1_2150 and NC_014376_1_978).
- ATP [cytosol] + H2O [cytosol] + Maltotriose [extracellular space] → ADP [cytosol] + H+ [cytosol] + Maltotriose [cytosol] + Phosphate [cytosol]. Maltotriose transport via ABC system (EC 3.6.3), encoded by NC_014376_1_1185 or NC_014376_1_60 or (NC_014376_1_2063 and NC_014376_1_339).
- H+ [extracellular space] + D-Mannose 1-phosphate [extracellular space] ⇌ H+ [cytosol] + D-Mannose 1-phosphate [cytosol]. MAN1P transport inout via proton symport, no gene assigned.
- H+ [extracellular space] + D-Mannose 6-phosphate [extracellular space] ⇌ H+ [cytosol] + D-Mannose 6-phosphate [cytosol]. MAN6P transport inout via proton symport, no gene assigned.
- Phosphoenolpyruvate [cytosol] + D-Mannose [extracellular space] → D-Mannose 6-phosphate [cytosol] + Pyruvate [cytosol]. D-mannose transport via PEP:Pyr PTS, encoded by NC_014376_1_1225 or (NC_014376_1_1226 and NC_014376_1_1243 and NC_014376_1_2466) or (NC_014376_1_203 and NC_014376_1_204 and NC_014376_1_205 and NC_014376_1_2150).
- ATP [cytosol] + H2O [cytosol] + Melibiose [extracellular space] → ADP [cytosol] + H+ [cytosol] + Melibiose [cytosol] + Phosphate [cytosol]. Melibiose transport via ABC system (import), encoded by NC_014376_1_60.
- ATP [cytosol] + H2O [cytosol] + L-Methionine [extracellular space] → ADP [cytosol] + H+ [cytosol] + L-Methionine [cytosol] + Phosphate [cytosol]. L-methionine transport via ABC system, encoded by (NC_014376_1_4081 and NC_014376_1_481) or (NC_014376_1_2318 and NC_014376_1_2319 and NC_014376_1_2320).
- ATP [cytosol] + H2O [cytosol] + L Methionine S oxide [extracellular space] → ADP [cytosol] + H+ [cytosol] + Phosphate [cytosol] + L Methionine S oxide [cytosol]. L methionine S oxide transport via ABC system, encoded by (NC_014376_1_4081 and NC_014376_1_481) or (NC_014376_1_2318 and NC_014376_1_2319 and NC_014376_1_2320).
- ATP [cytosol] + H2O [cytosol] + L methionine R oxide [extracellular space] → ADP [cytosol] + H+ [cytosol] + Phosphate [cytosol] + L methionine R oxide [cytosol]. L methionine R oxide transport via ABC system, encoded by (NC_014376_1_4081 and NC_014376_1_481) or (NC_014376_1_2318 and NC_014376_1_2319 and NC_014376_1_2320).
- ATP [cytosol] + H2O [cytosol] + Magnesium [extracellular space] → ADP [cytosol] + H+ [cytosol] + Magnesium [cytosol] + Phosphate [cytosol]. Magnesium transport via ABC system (EC 3.6.3.2), encoded by NC_014376_1_668.
- Magnesium [extracellular space] → Magnesium [cytosol]. Magnesium transport in/out via permease (no H+), encoded by NC_014376_1_1300 or NC_014376_1_3898.
- ATP [cytosol] + H2O [cytosol] + Mn2+ [extracellular space] → ADP [cytosol] + H+ [cytosol] + Mn2+ [cytosol] + Phosphate [cytosol]. Manganese transport via ABC system (EC 3.6.3.35), encoded by NC_014376_1_145 or NC_014376_1_4119 or (NC_014376_1_145 and NC_014376_1_2695).
- Phosphoenolpyruvate [cytosol] + D-Mannitol [extracellular space] → D-Mannitol 1-phosphate [cytosol] + Pyruvate [cytosol]. Mannitol transport via PEP:Pyr PTS, encoded by NC_014376_1_3924 or (NC_014376_1_2150 and NC_014376_1_3927) or (NC_014376_1_1243 and NC_014376_1_2466 and NC_014376_1_3927).
- ATP [cytosol] + H2O [cytosol] + Molybdate [extracellular space] → ADP [cytosol] + H+ [cytosol] + Molybdate [cytosol] + Phosphate [cytosol]. Molybdate transport via ABC system (EC 3.6.3.29), encoded by NC_014376_1_2116 or NC_014376_1_2122 or NC_014376_1_3256 or NC_014376_1_3260 or (NC_014376_1_1353 and NC_014376_1_3259) or (NC_014376_1_2122 and NC_014376_1_3256) or (NC_014376_1_3256 and NC_014376_1_4150) or (NC_014376_1_2122 and NC_014376_1_3256 and NC_014376_1_4150) or (NC_014376_1_3257 and NC_014376_1_3258 and NC_014376_1_3259) or (NC_014376_1_3257 and NC_014376_1_3258 and NC_014376_1_3259 and NC_014376_1_3260).
- ATP [cytosol] + H2O [cytosol] + Methanesulfonate [extracellular space] → ADP [cytosol] + H+ [cytosol] + Methanesulfonate [cytosol] + Phosphate [cytosol]. Methanesulfonate transport via ABC system, encoded by NC_014376_1_3118 and NC_014376_1_970.
- H+ [periplasm] + Ammonium [periplasm] → H+ [cytosol] + Ammonium [cytosol]. Ammonia ireversible transport (periplasm), encoded by NC_014376_1_518.
- ATP [cytosol] + H2O [cytosol] + Nickel [extracellular space] → ADP [cytosol] + H+ [cytosol] + Nickel [cytosol] + Phosphate [cytosol]. Nickel transport via ABC system (EC 3.6.3.24), encoded by NC_014376_1_2320 or (NC_014376_1_3908 and NC_014376_1_635).
- H+ [periplasm] + Undecaprenyl diphosphate galactose-rhamnose-mannose-abequose-acetyl [cytosol] → H+ [cytosol] + Undecaprenyl diphosphate galactose-rhamnose-mannose-abequose-acetyl [periplasm]. O-antigen unit (O5) translocase, no gene assigned.
- Undecaprenyl diphosphate galactose-rhamnose-mannose-abequose-acetyl [periplasm] → Undecaprenyl diphosphate galactose-rhamnose-mannose-abequose-acetyl [extracellular space]. O-antigen unit (O5) translocase, no gene assigned.
- H+ [periplasm] + Octadecanoate (n-C18:0) [periplasm] → H+ [cytosol] + Octadecanoate (n-C18:0) [cytosol]. Octadecanoate transport via proton symport, no gene assigned.
- H+ [extracellular space] + Phenylacetic acid [extracellular space] ⇌ H+ [cytosol] + Phenylacetic acid [cytosol]. PACt2r, no gene assigned.
- Phthiocerol dimycocerosate A (Mtb) [cytosol] → Phthiocerol dimycocerosate A (Mtb) [extracellular space]. Pdima translocase, no gene assigned.
- ATP [cytosol] + H2O [cytosol] + Phosphate [extracellular space] → ADP [cytosol] + H+ [cytosol] + 2 Phosphate [cytosol]. Phosphate transport via ABC system (EC 3.6.3.27), encoded by NC_014376_1_365 or (NC_014376_1_365 and NC_014376_1_366) or (NC_014376_1_366 and NC_014376_1_367) or (NC_014376_1_365 and NC_014376_1_366 and NC_014376_1_367 and NC_014376_1_368).
- 3 Sodium [extracellular space] + Phosphate [extracellular space] → 3 Sodium [cytosol] + Phosphate [cytosol]. Phosphate transport in/out via three Na+ symporter, encoded by NC_014376_1_2131.
- ATP [cytosol] + H2O [cytosol] + L-Proline [extracellular space] → ADP [cytosol] + H+ [cytosol] + Phosphate [cytosol] + L-Proline [cytosol]. L-proline transport via ABC system, encoded by NC_014376_1_2642 or NC_014376_1_4077 or (NC_014376_1_3149 and NC_014376_1_3616).
- ATP [cytosol] + H2O [cytosol] + Putrescine [extracellular space] → ADP [cytosol] + H+ [cytosol] + Phosphate [cytosol] + Putrescine [cytosol]. Putrescine transport via ABC system (EC 3.6.3.31), encoded by NC_014376_1_4149 or (NC_014376_1_3849 and NC_014376_1_4210) or (NC_014376_1_1178 and NC_014376_1_3008 and NC_014376_1_3849) or (NC_014376_1_1177 and NC_014376_1_3005 and NC_014376_1_3848 and NC_014376_1_644) or (NC_014376_1_2512 and NC_014376_1_3008 and NC_014376_1_3849 and NC_014376_1_3850).
- Quinate [extracellular space] ⇌ Quinate [periplasm]. QUINtex, no gene assigned.
- H+ [extracellular space] + Riboflavin [extracellular space] → H+ [cytosol] + Riboflavin [cytosol]. Riboflavin transport in via proton symport, encoded by NC_014376_1_1350.
- ATP [cytosol] + H2O [cytosol] + L-Rhamnose [extracellular space] → ADP [cytosol] + H+ [cytosol] + Phosphate [cytosol] + L-Rhamnose [cytosol]. L-rhamnose transport (ATP-dependent), encoded by NC_014376_1_1833.
- 3 H+ [cytosol] + Nicotinamide adenine dinucleotide [cytosol] + Ferredoxin (reduced form 4:2) [cytosol] → Nicotinamide adenine dinucleotide - reduced [cytosol] + 2 H+ [extracellular space] + Ferredoxin (oxidized form 4:2) [cytosol]. Ferredoxin:NAD oxidoreductase ( 2 protons traslocation), encoded by NC_014376_1_1630 and NC_014376_1_1631 and NC_014376_1_1632 and NC_014376_1_1633 and NC_014376_1_1634 and NC_014376_1_1635.
- Phosphoenolpyruvate [cytosol] + Salicin [extracellular space] → Pyruvate [cytosol] + Salicin 6-phosphate [cytosol]. Salicin transport via PEP:Pyr PTS, encoded by NC_014376_1_1203 and NC_014376_1_1243 and NC_014376_1_2466.
- ATP [cytosol] + H2O [cytosol] + L-Serine [periplasm] → ADP [cytosol] + H+ [cytosol] + Phosphate [cytosol] + L-Serine [cytosol]. L-serine transport via ABC system (periplasm), encoded by NC_014376_1_1570.
- H+ [extracellular space] + Sulfate [extracellular space] → H+ [cytosol] + Sulfate [cytosol]. Sulfate transport in via proton symport, encoded by NC_014376_1_1911 or NC_014376_1_2501.
- ATP [cytosol] + H2O [cytosol] + Spermidine [extracellular space] → ADP [cytosol] + H+ [cytosol] + Phosphate [cytosol] + Spermidine [cytosol]. Spermidine transport via ABC system (EC 3.6.3.31), encoded by NC_014376_1_4149 or (NC_014376_1_3849 and NC_014376_1_4210) or (NC_014376_1_3847 and NC_014376_1_3848 and NC_014376_1_3850) or (NC_014376_1_1177 and NC_014376_1_3005 and NC_014376_1_3848 and NC_014376_1_644) or (NC_014376_1_2512 and NC_014376_1_3008 and NC_014376_1_3849 and NC_014376_1_3850).
- Sulfur [extracellular space] ⇌ Sulfur [cytosol]. Sulfur diffusion, spontaneous (no gene).
- Phosphoenolpyruvate [cytosol] + Sucrose [extracellular space] → Pyruvate [cytosol] + Sucrose 6-phosphate [cytosol]. Sucrose transport via PEP:Pyr PTS, encoded by NC_014376_1_2150 or NC_014376_1_2547 or (NC_014376_1_1243 and NC_014376_1_2466) or (NC_014376_1_1243 and NC_014376_1_2466 and NC_014376_1_3728).
- ATP [cytosol] + H2O [cytosol] + Sucrose [periplasm] → ADP [cytosol] + H+ [cytosol] + Phosphate [cytosol] + Sucrose [cytosol]. Sucrose ABC transporter (periplasm), encoded by NC_014376_1_102 and NC_014376_1_3601 and NC_014376_1_604.
- ATP [cytosol] + H2O [cytosol] + Sulfoacetate [extracellular space] → ADP [cytosol] + H+ [cytosol] + Phosphate [cytosol] + Sulfoacetate [cytosol]. Sulfoacetate transport via ABC system, encoded by NC_014376_1_3118 and NC_014376_1_970.
- ATP [cytosol] + H2O [cytosol] + Sulfate [extracellular space] → ADP [cytosol] + H+ [cytosol] + Phosphate [cytosol] + Sulfate [cytosol]. Sulfate transport via ABC system (EC 3.6.3.25), encoded by NC_014376_1_1178 or NC_014376_1_3256 or (NC_014376_1_1176 and NC_014376_1_1178) or (NC_014376_1_2122 and NC_014376_1_3256) or (NC_014376_1_3256 and NC_014376_1_4150) or (NC_014376_1_2122 and NC_014376_1_3256 and NC_014376_1_4150).
- ATP [cytosol] + H2O [cytosol] + Taurine [extracellular space] → ADP [cytosol] + H+ [cytosol] + Phosphate [cytosol] + Taurine [cytosol]. Taurine transport via ABC system (EC 3.6.3.36), encoded by (NC_014376_1_3118 and NC_014376_1_970) or (NC_014376_1_4203 and NC_014376_1_4204) or (NC_014376_1_3363 and NC_014376_1_3364 and NC_014376_1_3365).
- ATP [cytosol] + H2O [cytosol] + Thiamin [extracellular space] → ADP [cytosol] + H+ [cytosol] + Phosphate [cytosol] + Thiamin [cytosol]. Thiamine transport via ABC system, encoded by NC_014376_1_2122.
- H+ [extracellular space] + L-Threonine [extracellular space] ⇌ H+ [cytosol] + L-Threonine [cytosol]. L threonine reversible transport via proton symport, encoded by NC_014376_1_804.
- ATP [cytosol] + H2O [cytosol] + Trehalose [extracellular space] → ADP [cytosol] + H+ [cytosol] + Phosphate [cytosol] + Trehalose [cytosol]. Trehalose  transport via ABC system, encoded by NC_014376_1_1185 or (NC_014376_1_102 and NC_014376_1_51).
- Phosphoenolpyruvate [cytosol] + Trehalose [extracellular space] → Pyruvate [cytosol] + Alpha,alpha'-Trehalose 6-phosphate [cytosol]. Trehalose transport via PEP:Pyr PTS (EC 2.7.1.69), encoded by (NC_014376_1_1243 and NC_014376_1_2466) or (NC_014376_1_2150 and NC_014376_1_3319).
- ATP [cytosol] + H2O [cytosol] + Thiosulfate [extracellular space] → ADP [cytosol] + H+ [cytosol] + Phosphate [cytosol] + Thiosulfate [cytosol]. Thiosulfate transport via ABC system (EC 3.6.3.25), encoded by NC_014376_1_1178 or NC_014376_1_3256 or (NC_014376_1_1176 and NC_014376_1_1178) or (NC_014376_1_2122 and NC_014376_1_3256) or (NC_014376_1_3256 and NC_014376_1_4150) or (NC_014376_1_2122 and NC_014376_1_3256 and NC_014376_1_4150).
- H+ [extracellular space] + Uracil [extracellular space] → H+ [cytosol] + Uracil [cytosol]. Uracil transport in via proton symport, encoded by NC_014376_1_42.
- H+ [extracellular space] + Urate [extracellular space] ⇌ H+ [cytosol] + Urate [cytosol]. Urate permease, encoded by NC_014376_1_2635.
- ATP [cytosol] + H2O [cytosol] + L-Valine [extracellular space] → ADP [cytosol] + H+ [cytosol] + Phosphate [cytosol] + L-Valine [cytosol]. L-valine transport via ABC system, encoded by (NC_014376_1_2071 and NC_014376_1_2073) or (NC_014376_1_2070 and NC_014376_1_2071 and NC_014376_1_2933 and NC_014376_1_2934 and NC_014376_1_2935).
- H+ [extracellular space] + L-Valine [extracellular space] ⇌ H+ [cytosol] + L-Valine [cytosol]. L valine reversible transport via proton symport, encoded by NC_014376_1_1064 or NC_014376_1_117 or (NC_014376_1_3036 and NC_014376_1_3037).
- H+ [extracellular space] + Xanthine [extracellular space] → H+ [cytosol] + Xanthine [cytosol]. Xanthine transport in via proton symport, encoded by NC_014376_1_2267 or NC_014376_1_2635.
- ATP [cytosol] + H2O [cytosol] + D-Xylose [extracellular space] → ADP [cytosol] + H+ [cytosol] + Phosphate [cytosol] + D-Xylose [cytosol]. D-xylose transport via ABC system, encoded by NC_014376_1_3021 or (NC_014376_1_102 and NC_014376_1_51) or (NC_014376_1_1833 and NC_014376_1_637) or (NC_014376_1_1893 and NC_014376_1_1894 and NC_014376_1_2992) or (NC_014376_1_3759 and NC_014376_1_3760 and NC_014376_1_3766).
- ATP [cytosol] + H2O [cytosol] + Zinc [extracellular space] → ADP [cytosol] + H+ [cytosol] + Phosphate [cytosol] + Zinc [cytosol]. Zinc transport via ABC system (EC 3.6.3.5), encoded by NC_014376_1_145 or NC_014376_1_1570 or (NC_014376_1_145 and NC_014376_1_2695) or (NC_014376_1_4118 and NC_014376_1_4119) or (NC_014376_1_4119 and NC_014376_1_4120).
- ATP [cytosol] + H2O [cytosol] + R Acetoin [extracellular space] → ADP [cytosol] + H+ [cytosol] + Phosphate [cytosol] + R Acetoin [cytosol]. Acetoin transport via ABC system, encoded by NC_014376_1_1688 and NC_014376_1_2163 and NC_014376_1_2165.
- ATP [cytosol] + H2O [cytosol] + R Acetoin [cytosol] → ADP [cytosol] + H+ [cytosol] + Phosphate [cytosol] + R Acetoin [extracellular space]. Acetoin efflux  via ABC system, encoded by NC_014376_1_1688 and NC_014376_1_2163 and NC_014376_1_2165.
- ATP [cytosol] + H2O [cytosol] + Cu2+ [extracellular space] → ADP [cytosol] + Cu2+ [cytosol] + H+ [cytosol] + Phosphate [cytosol]. Copper transport via ABC system (EC 3.6.3.4), no gene assigned.
- ATP [cytosol] + Cu2+ [cytosol] + H2O [cytosol] → ADP [cytosol] + H+ [cytosol] + Phosphate [cytosol] + Cu2+ [extracellular space]. Copper export via ATPase (EC 3.6.3.4), encoded by NC_014376_1_2557.
- ATP [cytosol] + H2O [cytosol] + D-Ribose [extracellular space] → ADP [cytosol] + H+ [cytosol] + Phosphate [cytosol] + D-Ribose [cytosol]. D-ribose transport via ABC system (EC 3.6.3.17), encoded by (NC_014376_1_102 and NC_014376_1_51) or (NC_014376_1_1892 and NC_014376_1_2991) or (NC_014376_1_1883 and NC_014376_1_1884 and NC_014376_1_2992) or (NC_014376_1_1883 and NC_014376_1_2992 and NC_014376_1_2993) or (NC_014376_1_1881 and NC_014376_1_1884 and NC_014376_1_1892 and NC_014376_1_2991) or (NC_014376_1_2259 and NC_014376_1_2262 and NC_014376_1_256 and NC_014376_1_257).
- ATP [cytosol] + H2O [cytosol] + D-Ribose [cytosol] → ADP [cytosol] + H+ [cytosol] + Phosphate [cytosol] + D-Ribose [extracellular space]. D ribose transport out via ABC system, encoded by NC_014376_1_1881 and NC_014376_1_1884 and NC_014376_1_1892 and NC_014376_1_2991.

Subsystem: Transport